One subsystem of Path2Models BMID000000141192, a genome-scale metabolic model of Lactobacillus casei (strain Zhang): 1 reaction and 1 gene.
The model assigns no subsystems; reactions are grouped by the KEGG pathway of their KEGG reaction, so a group may be only a fragment of its pathway. Arrows are two-way because the pipeline did not curate directions.

1. acetyl-CoA:demethylphosphinothricin N-acetyltransferase, EC 2.3.1.-
   H(+) + CoA + N-acetyl demethylphosphinothricin <=> acetyl-CoA(4-) + demethyl-phosphinothricin  (intracellular)
   Genes: LCAZH_2586

Subsystem: Phosphonate and phosphinate metabolism